One subsystem of SRR9206270.asm1 (Gibbons-Lab/2021_microbiome_course_data), a genome-scale metabolic model of an organism or community that the file does not name: 34 reactions and 17 genes.
The model file names no subsystems; reactions are grouped by the subsystem or pathway that their identifiers have in BiGG, VMH, KEGG or MetaCyc, so a group may be only a fragment of its pathway.

reaction | equation | compartment | EC | gene rule | PMID
D-alanine-D-alanine dipeptidase | D-Alanyl-D-alanine + H2O => 2 D-Alanine | cytosol | 3.4.13.22 | k141_115_39 | -
L-alanyl-gamma-glutamate epimerase | L-alanine-D-glutamate <=> L-alanine-L-glutamate | cytosol | 5.1.1.20 | - | -
L-alanyl-gamma-L-glutamate peptidase | L-alanine-L-glutamate + H2O => L-Alanine + L-Glutamate | cytosol | 3.4.13.18 | k141_12_41 or k141_94_50 | -
Murein D,D-endopeptidase (murein5px4p) (periplasm) | H2O + Two disacharide linked murein units, pentapeptide crosslinked tetrapeptide (A2pm->D-ala) (middle of chain) => Two linked disacharide pentapeptide and tetrapeptide murein units (uncrosslinked, middle of chain) | periplasm | - | k141_108_42 or k141_71_17 or k141_94_70 | -
Murein D,D-endopeptidase (murein4px4px4p) (periplasm) | H2O + Three disacharide linked murein units (tetrapeptide crosslinked tetrapeptide (A2pm->D-ala) & tetrapeptide corsslinked tetrapeptide (A2pm->D-ala)) (middle of chain) => Three disacharide linked murein units (tetrapeptide crosslinked tetrapeptide (A2pm->D-ala), one uncrosslinked tetrapaptide) (middle of chain) | periplasm | - | k141_108_42 or k141_71_17 or k141_94_70 | -
Murein lytic transglycosylase (murein4px4p4p) (periplasm) | Three disacharide linked murein units (tetrapeptide crosslinked tetrapeptide (A2pm->D-ala), one uncrosslinked tetrapaptide) (middle of chain) => N-Acetyl-D-glucosamine(anhydrous)N-Acetylmuramyl-tetrapeptide + Two disacharide linked murein units, tetrapeptide corsslinked tetrapeptide (A2pm->D-ala) (middle of chain) | periplasm | - | k141_14_41 or k141_87_81 or k141_94_67 | -
N-Acetyl-D-glucosamine(anhydrous)N-Acetylmuramyl-tetrapeptide amidase (periplasm) | N-Acetyl-D-glucosamine(anhydrous)N-Acetylmuramyl-tetrapeptide + H2O => L-alanine-D-glutamate-meso-2,6-diaminoheptanedioate-D-alanine + N-Acetyl-D-glucosamine(anhydrous)N-Acetylmuramic acid | periplasm | - | k141_119_215 | -
Tetrapeptide L,D-carboxypeptidase (periplasm) | L-alanine-D-glutamate-meso-2,6-diaminoheptanedioate-D-alanine + H2O => L-alanine-D-glutamate-meso-2,6-diaminoheptanedioate + D-Alanine | periplasm | - | k141_108_42 | -
GlcNAc-anhMurNAc transport in via proton symport (periplasm) | N-Acetyl-D-glucosamine(anhydrous)N-Acetylmuramic acid [periplasm] + H+ [periplasm] => N-Acetyl-D-glucosamine(anhydrous)N-Acetylmuramic acid [cytosol] + H+ [cytosol] | several | - | k141_85_119 | -
N-Acetyl-D-glucosamine(anhydrous)N-Acetylmuramyl beta -1,4-N-acetylglucosaminidase | N-Acetyl-D-glucosamine(anhydrous)N-Acetylmuramic acid + H2O => N-Acetyl-D-glucosamine + 1,6-anhydrous-N-Acetylmuramate | cytosol | - | k141_117_18 or k141_120_114 | -
N-acetylglucosamine kinase | N-Acetyl-D-glucosamine + ATP => N-Acetyl-D-glucosamine 6-phosphate + ADP + H+ | cytosol | 2.7.1.59 | - | -
1,6-anhydrous-N-Acetylmuramate kinase | 1,6-anhydrous-N-Acetylmuramate + ATP + H2O => N-acetylmuramate 6-phosphate + ADP + H+ | cytosol | - | - | -
N-Acetyl-D-glucosamine(anhydrous)N-Acetylmuramyl-tetrapeptide L,D-carboxypeptidase (periplasmic) | N-Acetyl-D-glucosamine(anhydrous)N-Acetylmuramyl-tetrapeptide + H2O => D-Alanine + N-Acetyl-D-glucosamine(anhydrous)N-Acetylmuramyl-tripeptide | periplasm | - | k141_108_42 | -
N-Acetyl-D-glucosamine(anhydrous)N-Acetylmuramyl-tripeptide amidase (periplasm) | N-Acetyl-D-glucosamine(anhydrous)N-Acetylmuramyl-tripeptide + H2O => L-alanine-D-glutamate-meso-2,6-diaminoheptanedioate + N-Acetyl-D-glucosamine(anhydrous)N-Acetylmuramic acid | periplasm | - | k141_119_215 | -
GlcNAc-anhMurNAc tripeptide transport in via proton symport (periplasm) | N-Acetyl-D-glucosamine(anhydrous)N-Acetylmuramyl-tripeptide [periplasm] + H+ [periplasm] => N-Acetyl-D-glucosamine(anhydrous)N-Acetylmuramyl-tripeptide [cytosol] + H+ [cytosol] | several | - | k141_85_119 | -
N-Acetyl-D-glucosamine(anhydrous)N-Acetylmuramyl-tripeptide amidase | N-Acetyl-D-glucosamine(anhydrous)N-Acetylmuramyl-tripeptide + H2O => L-alanine-D-glutamate-meso-2,6-diaminoheptanedioate + N-Acetyl-D-glucosamine(anhydrous)N-Acetylmuramic acid | cytosol | - | k141_119_215 | -
UDP-N-acetylmuramate:L-alanyl-gamma-D-glutamyl-meso-diaminopimelate ligase | L-alanine-D-glutamate-meso-2,6-diaminoheptanedioate + ATP + UDP-N-acetylmuramate => ADP + H+ + Phosphate + UDP-N-acetylmuramoyl-L-alanyl-D-gamma-glutamyl-meso-2,6-diaminopimelate | cytosol | - | k141_54_27 | -
N-Acetyl-D-glucosamine(anhydrous)N-Acetylmuramyl-tripeptide beta -1,4-N-acetylglucosaminidase | N-Acetyl-D-glucosamine(anhydrous)N-Acetylmuramyl-tripeptide + H2O => N-Acetyl-D-glucosamine + 1,6-anhydrous-N-Acetylmuramyl-tripeptide | cytosol | - | k141_117_18 or k141_120_114 | -
Anhydrous-N-Acetylmuramyl-tripeptide amidase | 1,6-anhydrous-N-Acetylmuramyl-tripeptide + H2O => L-alanine-D-glutamate-meso-2,6-diaminoheptanedioate + 1,6-anhydrous-N-Acetylmuramate | cytosol | - | k141_119_215 | -
GlcNAc-anhMurNAc tetrapeptide transport in via proton symport (periplasm) | N-Acetyl-D-glucosamine(anhydrous)N-Acetylmuramyl-tetrapeptide [periplasm] + H+ [periplasm] => N-Acetyl-D-glucosamine(anhydrous)N-Acetylmuramyl-tetrapeptide [cytosol] + H+ [cytosol] | several | - | k141_85_119 | -
N-Acetyl-D-glucosamine(anhydrous)N-Acetylmuramyl-tetrapeptide amidase | N-Acetyl-D-glucosamine(anhydrous)N-Acetylmuramyl-tetrapeptide + H2O => L-alanine-D-glutamate-meso-2,6-diaminoheptanedioate-D-alanine + N-Acetyl-D-glucosamine(anhydrous)N-Acetylmuramic acid | cytosol | - | k141_119_215 | -
Tetrapeptide L,D-carboxypeptidase | L-alanine-D-glutamate-meso-2,6-diaminoheptanedioate-D-alanine + H2O => L-alanine-D-glutamate-meso-2,6-diaminoheptanedioate + D-Alanine | cytosol | - | k141_53_36 | -
UDP-N-acetylmuramate:L-alanyl-gamma-D-glutamyl-meso-diaminopimelate-D-alanine ligase | L-alanine-D-glutamate-meso-2,6-diaminoheptanedioate-D-alanine + ATP + UDP-N-acetylmuramate => ADP + H+ + Phosphate + UDP-N-acetylmuramoyl-L-alanyl-D-gamma-glutamyl-meso-2,6-diaminopimelate-D-alanine | cytosol | - | k141_54_27 | -
UDP-N-acetylmuramoyl-L-alanyl-D-gamma-glutamyl-meso-2,6-diaminopimelate-D-alanine L,D-carboxypeptidase | H2O + UDP-N-acetylmuramoyl-L-alanyl-D-gamma-glutamyl-meso-2,6-diaminopimelate-D-alanine => D-Alanine + UDP-N-acetylmuramoyl-L-alanyl-D-gamma-glutamyl-meso-2,6-diaminopimelate | cytosol | - | k141_53_36 | -
N-Acetyl-D-glucosamine(anhydrous)N-Acetylmuramyl-tetrapeptide L,D-carboxypeptidase | N-Acetyl-D-glucosamine(anhydrous)N-Acetylmuramyl-tetrapeptide + H2O => D-Alanine + N-Acetyl-D-glucosamine(anhydrous)N-Acetylmuramyl-tripeptide | cytosol | - | k141_53_36 | -
N-Acetyl-D-glucosamine(anhydrous)N-Acetylmuramyl-tetrapeptide beta -1,4-N-acetylglucosaminidase | N-Acetyl-D-glucosamine(anhydrous)N-Acetylmuramyl-tetrapeptide + H2O => N-Acetyl-D-glucosamine + 1,6-anhydrous-N-Acetylmuramyl-tetrapeptide | cytosol | - | k141_117_18 or k141_120_114 | -
Anhydrous-N-Acetylmuramyl-tetrapeptide amidase | 1,6-anhydrous-N-Acetylmuramyl-tetrapeptide + H2O => L-alanine-D-glutamate-meso-2,6-diaminoheptanedioate-D-alanine + 1,6-anhydrous-N-Acetylmuramate | cytosol | - | k141_119_215 | -
Anhydrous-N-Acetylmuramyl-tetrapeptide L,D-carboxypeptidase | 1,6-anhydrous-N-Acetylmuramyl-tetrapeptide + H2O => D-Alanine + 1,6-anhydrous-N-Acetylmuramyl-tripeptide | cytosol | - | k141_53_36 | -
Murein D,D-endopeptidase (murein4px4p) (periplasm) | H2O + Two disacharide linked murein units, tetrapeptide corsslinked tetrapeptide (A2pm->D-ala) (middle of chain) => Two linked disacharide tetrapeptide murein units (uncrosslinked, middle of chain) | periplasm | - | k141_108_42 or k141_71_17 or k141_94_70 | -
Murein lytic transglycosylase (murein4p4p) (periplasm) | Two linked disacharide tetrapeptide murein units (uncrosslinked, middle of chain) => 2 N-Acetyl-D-glucosamine(anhydrous)N-Acetylmuramyl-tetrapeptide | periplasm | - | k141_14_41 or k141_87_81 or k141_94_67 | -
Murein L,D-endopeptidase (murein3px3p) (periplasm) | H2O + Two disacharide linked murein units, tripeptide crosslinked tripeptide (A2pm->A2pm) (middle of chain) => Two linked disacharide tripeptide murein units (uncrosslinked, middle of chain) | periplasm | - | k141_78_12 or k141_85_51 or k141_94_70 | -
Murein lytic transglycosylase (murein3p3p) (periplasm) | Two linked disacharide tripeptide murein units (uncrosslinked, middle of chain) => 2 N-Acetyl-D-glucosamine(anhydrous)N-Acetylmuramyl-tripeptide | periplasm | - | k141_14_41 or k141_87_81 or k141_94_67 | -
Murein L,D-endopeptidase (murein5px3p) (periplasm) | H2O + Two disacharide linked murein units, pentapeptide corsslinked tripeptide (A2pm->A2pm) (middle of chain) => Two linked disacharide pentapeptide and tripeptide murein units (uncrosslinked, middle of chain) | periplasm | - | k141_78_12 or k141_85_51 or k141_94_70 | -
Murein lytic transglycosylase (murein4p3p) (periplasm) | Two linked disacharide tetrapeptide and tripeptide murein units (uncrosslinked, middle of chain) => N-Acetyl-D-glucosamine(anhydrous)N-Acetylmuramyl-tripeptide + N-Acetyl-D-glucosamine(anhydrous)N-Acetylmuramyl-tetrapeptide | periplasm | - | k141_14_41 or k141_87_81 or k141_94_67 | -

Genes: k141_53_36, k141_108_42, k141_119_215, k141_117_18, k141_120_114, k141_85_119, k141_115_39, k141_12_41, k141_94_50, k141_71_17, k141_94_70, k141_78_12, k141_85_51, k141_14_41, k141_87_81, k141_94_67, k141_54_27

Subsystem: Murein Recycling